AGORA2 Staphylococcus epidermidis NIHLM020: Alanine and aspartate metabolism
Organism: Staphylococcus epidermidis NIHLM020
11 reactions and 9 genes.

- L-alanine + Water + Nicotinamide adenine dinucleotide → proton + Nicotinamide adenine dinucleotide - reduced + Ammonium + Pyruvate in the cytosol. L-alanine dehydrogenase (EC 1.4.1.1), encoded by 979213.3.535.peg.
- 2-methyl-3-oxopropanoate + L-alanine ⇌ (S)-3-aminoisobutyric acid + Pyruvate in the cytosol. ala-L[c]:3-oxopropanoate aminotransferase (EC 2.6.1.18), encoded by dat [WP_001830829.1].
- L-alanine ⇌ D-alanine in the cytosol. Alanine Racemase (EC 5.1.1.1), encoded by 979213.3.1637.peg.
- 2 D-alanine + ATP → ADP + D-Alanyl-D-alanine + proton + hydrogenphosphate in the cytosol. D-alanine--D-alanine ligase (EC 6.3.2.4), no gene assigned.
- 4-hydroxy-2-oxoglutarate(2-) + D-aspartate ⇌ erythro-4-hydroxy-L-glutamate(1-) + Oxaloacetate in the cytosol. D-Aspartate:2-oxoglutarate aminotransferase, encoded by dat [WP_001830829.1].
- 2-Oxoglutarate + L-aspartate ⇌ L-glutamate + Oxaloacetate in the cytosol. Aspartate Transaminase (EC 2.6.1.1), encoded by 979213.3.2182.peg.
- N-acetyl-L-aspartate(2-) + Water → Acetate + L-aspartate in the cytosol. N-Acetyl-L-Aspartate Amidohydrolase (EC 3.5.1.15), encoded by HMPREF9981_RS02260.
- L-aspartate + ATP + L-citrulline → AMP + N(omega)-(L-Arginino)succinate + proton + Diphosphate in the cytosol. Argininosuccinate Synthase (EC 6.3.4.5), encoded by 979213.3.2192_23.peg.
- N(omega)-(L-Arginino)succinate ⇌ L-arginine + Fumarate in the cytosol. Argininosuccinate Lyase (EC 4.3.2.1), encoded by 979213.3.1817_25.peg or 979213.3.2193_26.peg.
- L-aspartate + ATP + L-glutamine + Water → AMP + L-asparagine + L-glutamate + proton + Diphosphate in the cytosol. Asparagine Synthase (Glutamine-Hydrolysing) (EC 6.3.5.4), no gene assigned.
- L-asparagine + Water → L-aspartate + Ammonium in the cytosol. L-Asparagine Amidohydrolase / Cyanoamino Acid Metabolism / Nitrogen Metabolism Ec:3.5.1.1 Ec:3.5.1.38, encoded by 979213.3.969_15.peg.

Genes: 979213.3.535.peg, 979213.3.1637.peg, 979213.3.1817_25.peg, 979213.3.2193_26.peg, 979213.3.2192_23.peg, 979213.3.2182.peg, dat, HMPREF9981_RS02260, 979213.3.969_15.peg